glycogen biosynthesis I (from ADP-D-Glucose) in an organism or community that the file does not name
Subsystem of filtered-Reactions.tbl (DriesClose/Validation-PaRMMoSaHN), a genome-scale metabolic model of an organism or community that the file does not name. It holds 5 reactions and 3 genes.

1. ATP:alpha-D-glucose-1-phosphate adenylyltransferase, EC 2.7.7.27
   ATP + Glucose-1-phosphate ⇌ PPi + ADPglucose  (cytosol)
   Genes: MAHDIM_04250

2. glycogen synthase (ADPGlc), EC 2.4.1.21
   ADPglucose + glycogen(n-1) → ADP + Glycogen  (cytosol)
   Genes: MAHDIM_04260

3. 1,4-alpha-glucan branching enzyme, EC 2.4.1.18
   Amylose ⇌ Glycogen  (cytosol)
   Genes: MAHDIM_01040

4. 1,4-alpha-glucan branching enzyme (glycogen -> bglycogen), EC 2.4.1.18
   branching glycogen → Glycogen  (cytosol)
   Genes: MAHDIM_01040

5. rxn90051_c0, EC 2.4.1.21
   H2O + 4 ATP + 4 Glucose-1-phosphate → 4 PPi + 4 ADP + glycogen(n-1)  (cytosol)
   Genes: MAHDIM_04260

Genes: MAHDIM_04250, MAHDIM_01040, MAHDIM_04260